One subsystem of bin6_SPAdes_re-assembly_contigs.fa_assembly.RAST.mdl (vicru93/Community-scale-metabolic-modelling-in-AD), a genome-scale metabolic model of an organism or community that the file does not name: 5 reactions and 6 genes.
The model file names no subsystems; reactions are grouped by the subsystem or pathway that their identifiers have in BiGG, VMH, KEGG or MetaCyc, so a group may be only a fragment of its pathway.

1. magnesium transport in/out via permease (no H+), EC 1.A.35.-.-
   Mg [cytosol] <-> Mg [extracellular space]
   Genes: bin6_SPAdes_re-assembly_contigs.fa_assembly.RAST.CDS.958_mRNA and bin6_SPAdes_re-assembly_contigs.fa_assembly.RAST.CDS.958 and bin6_SPAdes_re-assembly_contigs.fa_assembly.RAST.CDS.2781_mRNA and bin6_SPAdes_re-assembly_contigs.fa_assembly.RAST.CDS.2781

2. chloride (Cl-1) transport via diffusion (extracellular to periplasm)
   Cl- [extracellular space] <-> Cl- [cytosol]
   Genes: bin6_SPAdes_re-assembly_contigs.fa_assembly.RAST.CDS.3421 and bin6_SPAdes_re-assembly_contigs.fa_assembly.RAST.CDS.3421_mRNA

3. O2 transport via diffusion
   O2 [extracellular space] -> O2 [cytosol]

4. thiosulfate transport via diffusion (extracellular to periplasm)
   H2S2O3 [cytosol] <-> H2S2O3 [extracellular space]

5. tryptophan uptake
   L-Tryptophan [extracellular space] -> L-Tryptophan [cytosol]

Genes: bin6_SPAdes_re-assembly_contigs.fa_assembly.RAST.CDS.958_mRNA, bin6_SPAdes_re-assembly_contigs.fa_assembly.RAST.CDS.958, bin6_SPAdes_re-assembly_contigs.fa_assembly.RAST.CDS.2781_mRNA, bin6_SPAdes_re-assembly_contigs.fa_assembly.RAST.CDS.2781, bin6_SPAdes_re-assembly_contigs.fa_assembly.RAST.CDS.3421, bin6_SPAdes_re-assembly_contigs.fa_assembly.RAST.CDS.3421_mRNA

Subsystem: Transport, Outer Membrane Porin